Metabolic pathways - Symphalangus syndactylus (siamang) (part 11 of 14)
KEGG pathway ssyn01100
Organism: Symphalangus syndactylus (siamang) (Eukaryotes > Animals > Mammals > Primates)
Derived from the reference map by orthology, which does not show that the pathway is active here.

Further reactions
- 1D-myo-Inositol 1,3,4,5-tetrakisphosphate <=> 1D-myo-Inositol 1,3,4-trisphosphate. ATP + 1D-myo-Inositol 1,3,4-trisphosphate <=> ADP + 1D-myo-Inositol 1,3,4,5-tetrakisphosphate (R03428, EC 2.7.1.159). Catalysed by inositol-1,3,4-trisphosphate 5/6-kinase / inositol-tetrakisphosphate 1-kinase: ITPK1.
- D-myo-Inositol 1,4,5-trisphosphate <=> 1D-myo-Inositol 1,4,5,6-tetrakisphosphate. ATP + D-myo-Inositol 1,4,5-trisphosphate <=> ADP + 1D-myo-Inositol 1,4,5,6-tetrakisphosphate (R05800, EC 2.7.1.151). Catalysed by inositol-polyphosphate multikinase: IPMK.
- 1D-myo-Inositol 1,4,5,6-tetrakisphosphate <=> 1D-myo-Inositol 1,3,4,5,6-pentakisphosphate. ATP + 1D-myo-Inositol 1,4,5,6-tetrakisphosphate <=> ADP + 1D-myo-Inositol 1,3,4,5,6-pentakisphosphate (R05801, EC 2.7.1.151). Catalysed by inositol-polyphosphate multikinase: IPMK.
- Putrescine <=> 4-Aminobutyraldehyde. Putrescine + Oxygen + H2O <=> 4-Aminobutyraldehyde + Ammonia + Hydrogen peroxide (R01151, EC 1.4.3.22). Catalysed by diamine oxidase: AOC1.
- 4-Aminobutyraldehyde <=> 4-Aminobutanoate. 4-Aminobutyraldehyde + NADP+ + H2O <=> 4-Aminobutanoate + NADPH + H+ (R01986, EC 1.2.1.3). Catalysed by aldehyde dehydrogenase (NAD+): ALDH2, ALDH3A2, ALDH1B1; aldehyde dehydrogenase family 9 member A1: ALDH9A1; aldehyde dehydrogenase family 7 member A1: ALDH7A1.
- 4-Aminobutyraldehyde <=> 4-Aminobutanoate. 4-Aminobutyraldehyde + NAD+ + H2O <=> 4-Aminobutanoate + NADH + H+ (R02549, EC 1.2.1.3). Catalysed by aldehyde dehydrogenase (NAD+): ALDH2, ALDH3A2, ALDH1B1; aldehyde dehydrogenase family 9 member A1: ALDH9A1; aldehyde dehydrogenase family 7 member A1: ALDH7A1.
- N-Methylputrescine <=> 1-Methylpyrrolinium. N-Methylputrescine + Oxygen + H+ <=> 1-Methylpyrrolinium + Hydrogen peroxide + Ammonia (R04027, EC 1.4.3.21). Catalysed by primary-amine oxidase: AOC3, AOC2, 129469654.
- Putrescine <=> N-Acetylputrescine. Acetyl-CoA + Putrescine <=> CoA + N-Acetylputrescine (R01154, EC 2.3.1.57). Catalysed by diamine N-acetyltransferase: SAT2 (129470361), SAT1 (129476265).
- Spermidine <=> Spermine. S-Adenosylmethioninamine + Spermidine <=> 5'-Methylthioadenosine + Spermine (R02869, EC 2.5.1.22). Catalysed by spermine synthase: 129462788, SMS (129475481).
- 5-Hydroxy-L-tryptophan <=> 5-Hydroxy-N-formylkynurenine. 5-Hydroxy-L-tryptophan + Oxygen <=> 5-Hydroxy-N-formylkynurenine (R02702, EC 1.13.11.52). Catalysed by indoleamine 2,3-dioxygenase: IDO1, IDO2.
- 5-Hydroxy-N-formylkynurenine <=> 5-Hydroxykynurenine. 5-Hydroxy-N-formylkynurenine + H2O <=> 5-Hydroxykynurenine + Formate (R04911, EC 3.5.1.9). Catalysed by arylformamidase: AFMID.
- L-Noradrenaline <=> 3,4-Dihydroxymandelaldehyde. L-Noradrenaline + H2O + Oxygen <=> 3,4-Dihydroxymandelaldehyde + Ammonia + Hydrogen peroxide (R02532, EC 1.4.3.4). Catalysed by monoamine oxidase: MAOA, MAOB.
- 3,4-Dihydroxymandelaldehyde <=> L-Adrenaline. L-Adrenaline + H2O + Oxygen <=> 3,4-Dihydroxymandelaldehyde + Methylamine + Hydrogen peroxide (R02919, EC 1.4.3.4). Catalysed by monoamine oxidase: MAOA, MAOB.
- L-Adrenaline <=> L-Metanephrine. S-Adenosyl-L-methionine + L-Adrenaline <=> S-Adenosyl-L-homocysteine + L-Metanephrine (R02920, EC 2.1.1.6). Catalysed by catechol O-methyltransferase: COMT.
- L-Metanephrine <=> 3-Methoxy-4-hydroxyphenylglycolaldehyde. L-Metanephrine + H2O + Oxygen <=> 3-Methoxy-4-hydroxyphenylglycolaldehyde + Hydrogen peroxide + Methylamine (R04894, EC 1.4.3.4). Catalysed by monoamine oxidase: MAOA, MAOB.
- 3-Methoxy-4-hydroxyphenylglycolaldehyde <=> 3-Methoxy-4-hydroxymandelate. 3-Methoxy-4-hydroxyphenylglycolaldehyde + NAD+ + H2O <=> 3-Methoxy-4-hydroxymandelate + NADH + H+ (R04891, EC 1.2.1.5). Catalysed by aldehyde dehydrogenase (NAD(P)+): ALDH3A1, ALDH3B1, ALDH3B2.
- 3-Methoxy-4-hydroxyphenylglycolaldehyde <=> 3-Methoxy-4-hydroxymandelate. 3-Methoxy-4-hydroxyphenylglycolaldehyde + NADP+ + H2O <=> 3-Methoxy-4-hydroxymandelate + NADPH + H+ (R04892, EC 1.2.1.5). Catalysed by aldehyde dehydrogenase (NAD(P)+): ALDH3A1, ALDH3B1, ALDH3B2.
- 3,4-Dihydroxymandelaldehyde <=> 3,4-Dihydroxyphenylethyleneglycol. 3,4-Dihydroxyphenylethyleneglycol + NAD+ <=> 3,4-Dihydroxymandelaldehyde + NADH + H+ (R04880, EC 1.1.1.1). Catalysed by S-(hydroxymethyl)glutathione dehydrogenase / alcohol dehydrogenase: ADH5; alcohol dehydrogenase 1/7: ADH7, 129492085, 129492086, ADH1B; alcohol dehydrogenase 6: ADH6; alcohol dehydrogenase 4: ADH4.
- 3,4-Dihydroxyphenylethyleneglycol <=> 3-Methoxy-4-hydroxyphenylethyleneglycol. S-Adenosyl-L-methionine + 3,4-Dihydroxyphenylethyleneglycol <=> S-Adenosyl-L-homocysteine + 3-Methoxy-4-hydroxyphenylethyleneglycol (R04881, EC 2.1.1.6). Catalysed by catechol O-methyltransferase: COMT.
- 3,4-Dihydroxymandelaldehyde <=> 3,4-Dihydroxymandelate. 3,4-Dihydroxymandelaldehyde + NAD+ + H2O <=> 3,4-Dihydroxymandelate + NADH + H+ (R04882, EC 1.2.1.5). Catalysed by aldehyde dehydrogenase (NAD(P)+): ALDH3A1, ALDH3B1, ALDH3B2.
- 3,4-Dihydroxymandelate <=> 3-Methoxy-4-hydroxymandelate. S-Adenosyl-L-methionine + 3,4-Dihydroxymandelate <=> S-Adenosyl-L-homocysteine + 3-Methoxy-4-hydroxymandelate (R04887, EC 2.1.1.6). Catalysed by catechol O-methyltransferase: COMT.
- 3,4-Dihydroxymandelaldehyde <=> 3,4-Dihydroxymandelate. 3,4-Dihydroxymandelaldehyde + NADP+ + H2O <=> 3,4-Dihydroxymandelate + NADPH + H+ (R04883, EC 1.2.1.5). Catalysed by aldehyde dehydrogenase (NAD(P)+): ALDH3A1, ALDH3B1, ALDH3B2.
- L-Noradrenaline <=> L-Normetanephrine. S-Adenosyl-L-methionine + L-Noradrenaline <=> S-Adenosyl-L-homocysteine + L-Normetanephrine (R02534, EC 2.1.1.6). Catalysed by catechol O-methyltransferase: COMT.
- L-Normetanephrine <=> 3-Methoxy-4-hydroxyphenylglycolaldehyde. L-Normetanephrine + H2O + Oxygen <=> 3-Methoxy-4-hydroxyphenylglycolaldehyde + Ammonia + Hydrogen peroxide (R04893, EC 1.4.3.4). Catalysed by monoamine oxidase: MAOA, MAOB.
- L-Glutamate 5-semialdehyde <=> L-Glutamate. L-Glutamate 5-semialdehyde + NAD+ + H2O <=> L-Glutamate + NADH + H+ (R00245, EC 1.2.1.88). Catalysed by 1-pyrroline-5-carboxylate dehydrogenase: ALDH4A1.
- 3'-Phosphoadenylyl sulfate <=> Adenylyl sulfate. 3'-Phosphoadenylyl sulfate + H2O <=> Adenylyl sulfate + Orthophosphate (R00508, EC 3.1.3.7). Catalysed by 3'(2'), 5'-bisphosphate nucleotidase: BPNT1 (129458712); Golgi-resident PAP phosphatase: BPNT2 (129486435).
- D-Galactose <=> Galactitol. D-Galactose + NADH + H+ <=> Galactitol + NAD+ (R01093, EC 1.1.1.21). Catalysed by aldehyde reductase: 129484039, AKR1B1, AKR1B10, 129489195.
- D-Galactose <=> Galactitol. D-Galactose + NADPH + H+ <=> Galactitol + NADP+ (R01095, EC 1.1.1.21). Catalysed by aldehyde reductase: 129484039, AKR1B1, AKR1B10, 129489195.
- UDP-alpha-D-galactose <=> Lactose. UDP-alpha-D-galactose + D-Glucose <=> UDP + Lactose (R00503, EC 2.4.1.22). Catalysed by alpha-lactalbumin: LALBA (129491151); beta-1,4-galactosyltransferase 1: B4GALT1; beta-1,4-galactosyltransferase 2: B4GALT2.
- Lactose <=> alpha-D-Glucose + D-Galactose. Lactose + H2O <=> alpha-D-Glucose + D-Galactose (R01678, EC 3.2.1.108, 3.2.1.23). Catalysed by lactase-phlorizin hydrolase: LCT (129472407); beta-galactosidase: GLB1.
- Raffinose <=> Sucrose. Raffinose + H2O <=> D-Galactose + Sucrose (R01103, EC 3.2.1.22). Catalysed by alpha-galactosidase: GLA (129476406).
- Melibiose <=> D-Glucose. Melibiose + H2O <=> D-Galactose + D-Glucose (R01101, EC 3.2.1.22). Catalysed by alpha-galactosidase: GLA.
- D-Gal alpha 1->6D-Gal alpha 1->6D-Glucose <=> D-Galactose. D-Gal alpha 1->6D-Gal alpha 1->6D-Glucose + H2O <=> D-Galactose + Melibiose (R05549, EC 3.2.1.22). Catalysed by alpha-galactosidase: GLA.
- Raffinose <=> Stachyose. Stachyose + H2O <=> Raffinose + D-Galactose (R03634, EC 3.2.1.22). Catalysed by alpha-galactosidase: GLA.
- 1-Alkyl-2-acylglycerol <=> 1-Alkyl-2-acylglycerophosphoethanolamine. CDP-ethanolamine + 1-Alkyl-2-acylglycerol <=> CMP + 1-Alkyl-2-acylglycerophosphoethanolamine (R06364, EC 2.7.8.1). Catalysed by choline/ethanolamine phosphotransferase: CEPT1.
- sn-Glycerol 3-phosphate <=> Glycerone phosphate. sn-Glycerol 3-phosphate + NAD+ <=> Glycerone phosphate + NADH + H+ (R00842, EC 1.1.1.8). Catalysed by glycerol-3-phosphate dehydrogenase (NAD+): GPD1L (129485639), GPD1 (129491092).
- sn-Glycerol 3-phosphate <=> Glycerol. ATP + Glycerol <=> ADP + sn-Glycerol 3-phosphate (R00847, EC 2.7.1.30). Catalysed by glycerol kinase: GK (129475545), GK3 (129481212), GK2 (129491708).
- sn-Glycerol 3-phosphate <=> Glycerone phosphate. sn-Glycerol 3-phosphate + FAD <=> Glycerone phosphate + FADH2 (R00848, EC 1.1.5.3). Catalysed by glycerol-3-phosphate dehydrogenase: GPD2 (129489466).
- Acylglycerone phosphate <=> O-Alkylglycerone phosphate. Acylglycerone phosphate + Long-chain alcohol <=> O-Alkylglycerone phosphate + Long-chain acid anion (R04311, EC 2.5.1.26). Catalysed by alkyldihydroxyacetonephosphate synthase: AGPS (129488094).
- 1-Alkyl-2-acetyl-sn-glycerol <=> 2-Acetyl-1-alkyl-sn-glycero-3-phosphocholine. CDP-choline + 1-Alkyl-2-acetyl-sn-glycerol <=> CMP + 2-Acetyl-1-alkyl-sn-glycero-3-phosphocholine (R04321, EC 2.7.8.2). Catalysed by diacylglycerol cholinephosphotransferase: CHPT1; choline/ethanolamine phosphotransferase: CEPT1.
- 2-Acetyl-1-alkyl-sn-glycero-3-phosphocholine <=> 1-Organyl-2-lyso-sn-glycero-3-phosphocholine. Acetyl-CoA + 1-Organyl-2-lyso-sn-glycero-3-phosphocholine <=> CoA + 2-Acetyl-1-alkyl-sn-glycero-3-phosphocholine (R03437, EC 2.3.1.67). Catalysed by lysophosphatidylcholine acyltransferase / lyso-PAF acetyltransferase: LPCAT1 (129464385), LPCAT2 (129493288), 134734819; lysophospholipid acyltransferase: LPCAT4 (129482587).
- 1-Organyl-2-lyso-sn-glycero-3-phosphocholine <=> 1-Radyl-2-acyl-sn-glycero-3-phosphocholine. Acyl-CoA + 1-Organyl-2-lyso-sn-glycero-3-phosphocholine <=> CoA + 1-Radyl-2-acyl-sn-glycero-3-phosphocholine (R03438, EC 2.3.1.23). Catalysed by lysophosphatidylcholine acyltransferase / lyso-PAF acetyltransferase: LPCAT1, LPCAT2, 134734819.
- 1-Organyl-2-lyso-sn-glycero-3-phosphocholine <=> 1-Radyl-2-acyl-sn-glycero-3-phosphocholine. 1-Radyl-2-acyl-sn-glycero-3-phosphocholine + H2O <=> 1-Organyl-2-lyso-sn-glycero-3-phosphocholine + Carboxylate (R07387, EC 3.1.1.4). Catalysed by secretory phospholipase A2: PLA2G1B, PLA2G10, 129467833, PLA2G3, PLA2G2A, PLA2G2E, PLA2G2C, PLA2G2D, 129472695, PLA2G12A, PLA2G12B; phospholipase B1, membrane-associated: PLB1; cytosolic phospholipase A2: PLA2G4A, PLA2G4C, PLA2G4E, PLA2G4D, PLA2G4F, PLA2G4B; calcium-independent phospholipase A2: PLA2G6; HRAS-like suppressor 3: PLAAT2, PLAAT3.
- 2-Acetyl-1-alkyl-sn-glycero-3-phosphocholine <=> 1-Organyl-2-lyso-sn-glycero-3-phosphocholine. 2-Acetyl-1-alkyl-sn-glycero-3-phosphocholine + H2O <=> 1-Organyl-2-lyso-sn-glycero-3-phosphocholine + Acetate (R04452, EC 3.1.1.47). Catalysed by platelet-activating factor acetylhydrolase: PAFAH2 (129472308), PLA2G7 (129472933); platelet-activating factor acetylhydrolase IB subunit alpha: PAFAH1B1 (129470302); platelet-activating factor acetylhydrolase IB subunit beta/gamma: PAFAH1B3 (129466606), PAFAH1B2 (129479711).
- 1,2-Diacyl-sn-glycerol <=> Phosphatidate. ATP + 1,2-Diacyl-sn-glycerol <=> ADP + Phosphatidate (R02240, EC 2.7.1.107). Catalysed by diacylglycerol kinase (ATP): DGKH (129464218), DGKQ (129465012), DGKA (129465468), DGKE (129470616), DGKK (129475615), DGKB (129479442), DGKZ (129484167), DGKI (129485051), DGKD (129488602), DGKG (134733160).
- N-Acetyl-D-glucosamine 6-phosphate <=> D-Glucosamine 6-phosphate. N-Acetyl-D-glucosamine 6-phosphate + H2O <=> D-Glucosamine 6-phosphate + Acetate (R02059, EC 3.5.1.25). Catalysed by N-acetylglucosamine-6-phosphate deacetylase: AMDHD2 (129462054).
- cis-4-Hydroxy-D-proline <=> 1-Pyrroline-4-hydroxy-2-carboxylate. cis-4-Hydroxy-D-proline + Oxygen <=> 1-Pyrroline-4-hydroxy-2-carboxylate + Hydrogen peroxide (R04221, EC 1.4.3.3). Catalysed by D-amino-acid oxidase: DAO.
- 3-(Methylthio)propanoate <=> 1,2-Dihydroxy-5-(methylthio)pent-1-en-3-one. 1,2-Dihydroxy-5-(methylthio)pent-1-en-3-one + Oxygen <=> 3-(Methylthio)propanoate + Formate + CO (R07363, EC 1.13.11.53). Catalysed by 1,2-dihydroxy-3-keto-5-methylthiopentene dioxygenase: ADI1.
- Ethylene oxide <=> Ethylene glycol. Ethylene oxide + H2O <=> Ethylene glycol (R05842, EC 3.3.2.10). Catalysed by soluble epoxide hydrolase / lipid-phosphate phosphatase: EPHX2 (129491435).
- Phytic acid <=> 1-Diphosinositol pentakisphosphate. ATP + Phytic acid <=> ADP + 1-Diphosinositol pentakisphosphate (R05799, EC 2.7.4.24). Catalysed by inositol-hexakisphosphate/diphosphoinositol-pentakisphosphate 1-kinase: PPIP5K1 (129481701), 129481703, PPIP5K2 (129492556).
- 1-Diphosinositol pentakisphosphate <=> 1D-myo-Inositol 1,5-bis(diphosphate) 2,3,4,6-tetrakisphosphate. ATP + 1-Diphosinositol pentakisphosphate <=> ADP + 1D-myo-Inositol 1,5-bis(diphosphate) 2,3,4,6-tetrakisphosphate (R10548, EC 2.7.4.21). Catalysed by inositol-hexakisphosphate 5-kinase: IP6K3 (129473784), IP6K1 (129481774), IP6K2 (129482331).
- Phytic acid <=> 5-PP-InsP5. ATP + Phytic acid <=> ADP + 5-PP-InsP5 (R09087, EC 2.7.4.21). Catalysed by inositol-hexakisphosphate 5-kinase: IP6K3, IP6K1, IP6K2.
- 5-PP-InsP5 <=> 1D-myo-Inositol 1,5-bis(diphosphate) 2,3,4,6-tetrakisphosphate. ATP + 5-PP-InsP5 <=> ADP + 1D-myo-Inositol 1,5-bis(diphosphate) 2,3,4,6-tetrakisphosphate (R08964, EC 2.7.4.24). Catalysed by inositol-hexakisphosphate/diphosphoinositol-pentakisphosphate 1-kinase: PPIP5K1, 129481703, PPIP5K2.
- Calcidiol <=> Secalciferol. Calcidiol + 2 Reduced adrenal ferredoxin + 2 H+ + Oxygen <=> Secalciferol + 2 Oxidized adrenal ferredoxin + H2O (R09516, EC 1.14.15.16). Catalysed by vitamin D3 24-hydroxylase: CYP24A1 (129474508).
- Calcitriol <=> Calcitetrol. Calcitriol + 2 Reduced adrenal ferredoxin + 2 H+ + Oxygen <=> Calcitetrol + 2 Oxidized adrenal ferredoxin + H2O (R09515, EC 1.14.15.16). Catalysed by vitamin D3 24-hydroxylase: CYP24A1.
- 1-Acylglycerol <=> 1-Acyl-sn-glycerol 3-phosphate. ATP + 1-Acylglycerol <=> ADP + 1-Acyl-sn-glycerol 3-phosphate (R02757, EC 2.7.1.94). Catalysed by acylglycerol kinase: AGK (129485094).
- 1-Acylglycerol <=> 1,2-Diacyl-sn-glycerol. Acyl-CoA + 1-Acylglycerol <=> CoA + 1,2-Diacyl-sn-glycerol (R03755, EC 2.3.1.22). Catalysed by 2-acylglycerol O-acyltransferase 3: MOGAT3; 2-acylglycerol O-acyltransferase 2: 129475658, MOGAT2 (129483923), 129489699; 2-acylglycerol O-acyltransferase 1: MOGAT1 (129488497).
- 1-Acylglycerol <=> 1,2-Diacyl-sn-glycerol. 2,3-Dehydroacyl-CoA + 1-Acylglycerol <=> CoA + 1,2-Diacyl-sn-glycerol (R03756, EC 2.3.1.22). Catalysed by 2-acylglycerol O-acyltransferase 3: MOGAT3; 2-acylglycerol O-acyltransferase 2: 129475658, MOGAT2, 129489699; 2-acylglycerol O-acyltransferase 1: MOGAT1.
- Lactosylceramide <=> Globotriaosylceramide. H2O + Globotriaosylceramide <=> D-Galactose + Lactosylceramide (R05961, EC 3.2.1.22). Catalysed by alpha-galactosidase: GLA.
- Globotriaosylceramide <=> Globoside. H2O + Globoside <=> N-Acetyl-D-galactosamine + Globotriaosylceramide (R05963, EC 3.2.1.52). Catalysed by hexosaminidase: HEXB, HEXA.
- Globoside <=> Galactosylgloboside. UDP-D-galactose + Globoside <=> UDP + Galactosylgloboside (R05964, EC 2.4.1.-). Catalysed by beta-1,3-galactosyltransferase 5: B3GALT5.
- Galactosylgloboside <=> Monosialylgalactosylgloboside. CMP-N-acetylneuraminate + Galactosylgloboside <=> CMP + Monosialylgalactosylgloboside (R05967, EC 2.4.3.2). Catalysed by beta-galactoside alpha-2,3-sialyltransferase (sialyltransferase 4A): ST3GAL1; beta-galactoside alpha-2,3-sialyltransferase (sialyltransferase 4B): ST3GAL2.
- Monosialylgalactosylgloboside <=> V3(NeuAc)2-Gb5Cer. Monosialylgalactosylgloboside + CMP-N-acetylneuraminate <=> V3(NeuAc)2-Gb5Cer + CMP (R13175, EC 2.4.3.8). Catalysed by alpha-N-acetylneuraminate alpha-2,8-sialyltransferase (sialyltransferase 8A): ST8SIA1.
- Globoside <=> IV4-alpha-Gal-Gb4Cer. UDP-D-galactose + Globoside <=> UDP + IV4-alpha-Gal-Gb4Cer (R11376, EC 2.4.1.228). Catalysed by lactosylceramide 4-alpha-galactosyltransferase: A4GALT.
- IV4-alpha-Gal-Gb4Cer <=> NORint. UDP-N-acetyl-D-galactosamine + IV4-alpha-Gal-Gb4Cer <=> UDP + NORint (R11379, EC 2.4.1.79). Catalysed by galactosylgalactosylglucosylceramide beta-D-acetylgalactosaminyltransferase: B3GALNT1.
- NORint <=> NOR2 antigen. UDP-D-galactose + NORint <=> UDP + NOR2 antigen (R11377, EC 2.4.1.228). Catalysed by lactosylceramide 4-alpha-galactosyltransferase: A4GALT.
- Lactosylceramide <=> iGb3-Cer. UDP-D-galactose + Lactosylceramide <=> UDP + iGb3-Cer (R11320, EC 2.4.1.87). Catalysed by alpha-1,3-galactosyltransferase 2: A3GALT2 (129468921).
- GM3 <=> GM2. UDP-N-acetyl-D-galactosamine + GM3 <=> UDP + GM2 (R05939, EC 2.4.1.92). Catalysed by (N-Acetylneuraminyl)-galactosylglucosylceramide N-acetylgalactosaminyltransferase: B4GALNT1 (129465668).
- GM2 <=> GM1. UDP-D-galactose + GM2 <=> UDP + GM1 (R05941, EC 2.4.1.62). Catalysed by ganglioside galactosyltransferase: B3GALT4 (129473739).
- GM1 <=> GD1a. CMP-N-acetylneuraminate + GM1 <=> CMP + GD1a (R05942, EC 2.4.3.2). Catalysed by beta-galactoside alpha-2,3-sialyltransferase (sialyltransferase 4A): ST3GAL1; beta-galactoside alpha-2,3-sialyltransferase (sialyltransferase 4B): ST3GAL2.
- GD1a <=> GT1a. CMP-N-acetylneuraminate + GD1a <=> CMP + GT1a (R05943, EC 2.4.3.-). Catalysed by alpha-N-acetyl-neuraminate alpha-2,8-sialyltransferase (sialyltransferase 8E): ST8SIA5.
- GM2 <=> GM1. GM1 + H2O <=> GM2 + D-Galactose (R06010, EC 3.2.1.23). Catalysed by beta-galactosidase: GLB1.
- GM3 <=> GM2. GM2 + H2O <=> GM3 + N-Acetyl-D-galactosamine (R06004, EC 3.2.1.52). Catalysed by hexosaminidase: HEXB, HEXA.
- GD3 <=> GD2. UDP-N-acetyl-D-galactosamine + GD3 <=> UDP + GD2 (R05946, EC 2.4.1.92). Catalysed by (N-Acetylneuraminyl)-galactosylglucosylceramide N-acetylgalactosaminyltransferase: B4GALNT1.
- GD2 <=> GD1b. UDP-D-galactose + GD2 <=> UDP + GD1b (R05948, EC 2.4.1.62). Catalysed by ganglioside galactosyltransferase: B3GALT4.
- GD1b <=> GT1b. CMP-N-acetylneuraminate + GD1b <=> CMP + GT1b (R05949, EC 2.4.3.2). Catalysed by beta-galactoside alpha-2,3-sialyltransferase (sialyltransferase 4A): ST3GAL1; beta-galactoside alpha-2,3-sialyltransferase (sialyltransferase 4B): ST3GAL2.
- GT1b <=> GQ1b. CMP-N-acetylneuraminate + GT1b <=> CMP + GQ1b (R05950, EC 2.4.99.-). Catalysed by alpha-N-acetyl-neuraminate alpha-2,8-sialyltransferase (sialyltransferase 8E): ST8SIA5.
- GT3 <=> GT2. UDP-N-acetyl-D-galactosamine + GT3 <=> UDP + GT2 (R05952, EC 2.4.1.92). Catalysed by (N-Acetylneuraminyl)-galactosylglucosylceramide N-acetylgalactosaminyltransferase: B4GALNT1.
- GT2 <=> GT1c. UDP-D-galactose + GT2 <=> UDP + GT1c (R05953, EC 2.4.1.62). Catalysed by ganglioside galactosyltransferase: B3GALT4.
- Choline phosphate <=> Choline. Choline phosphate + H2O <=> Choline + Orthophosphate (R06871, EC 3.1.3.75). Catalysed by phosphoethanolamine/phosphocholine phosphatase: 129463798, PHOSPHO1 (129470673).
- Phosphatidylethanolamine <=> Phosphatidate. Phosphatidylethanolamine + H2O <=> Ethanolamine + Phosphatidate (R02051, EC 3.1.4.4). Catalysed by phospholipase D1/2: PLD2, PLD1; phospholipase D3/4: PLD3, PLD4.
- Phosphatidylethanolamine <=> Phosphatidylserine. Phosphatidylethanolamine + L-Serine <=> Phosphatidylserine + Ethanolamine (R07376, EC 2.7.8.29). Catalysed by phosphatidylserine synthase 2: PTDSS2 (129471469).
- CDP-diacylglycerol <=> Phosphatidylglycerophosphate. CDP-diacylglycerol + sn-Glycerol 3-phosphate <=> CMP + Phosphatidylglycerophosphate (R01801, EC 2.7.8.5). Catalysed by CDP-diacylglycerol---glycerol-3-phosphate 3-phosphatidyltransferase: PGS1 (129461710).
- CDP-diacylglycerol + Phosphatidylglycerol <=> Cardiolipin. Phosphatidylglycerol + CDP-diacylglycerol <=> Cardiolipin + CMP (R02030, EC 2.7.8.41). Catalysed by cardiolipin synthase (CMP-forming): CRLS1 (129474132).
- D-Glucose 6-phosphate <=> D-Glucose. ATP + D-Glucose <=> ADP + D-Glucose 6-phosphate (R00299, EC 2.7.1.1, 2.7.1.2). Catalysed by hexokinase: HK2, 129475469, HKDC1, HK1, HK3; glucokinase: GCK.
- D-Glucose 6-phosphate <=> D-Glucose. D-Glucose 6-phosphate + H2O <=> D-Glucose + Orthophosphate (R00303, EC 3.1.3.9). Catalysed by glucose-6-phosphatase: G6PC3, G6PC1, G6PC2.
- D-Glucose 6-phosphate <=> D-Fructose 6-phosphate (R00771, EC 5.3.1.9). Catalysed by glucose-6-phosphate isomerase: GPI.
- D-Glucose 6-phosphate <=> 1D-myo-Inositol 3-phosphate (R07324, EC 5.5.1.4). Catalysed by myo-inositol-1-phosphate synthase: ISYNA1 (129459581).
- D-Ornithine <=> 5-Amino-2-oxopentanoic acid. D-Ornithine + H2O + Oxygen <=> 5-Amino-2-oxopentanoic acid + Ammonia + Hydrogen peroxide (R02457, EC 1.4.3.3). Catalysed by D-amino-acid oxidase: DAO.
- Lactosylceramide <=> Glucosylceramide. Lactosylceramide + H2O <=> Glucosylceramide + D-Galactose (R03355, EC 3.2.1.23). Catalysed by beta-galactosidase: GLB1.
- Lactosylceramide <=> GA2. UDP-N-acetyl-D-galactosamine + Lactosylceramide <=> UDP + GA2 (R05938, EC 2.4.1.92). Catalysed by (N-Acetylneuraminyl)-galactosylglucosylceramide N-acetylgalactosaminyltransferase: B4GALNT1.
- GA2 <=> Asialo-GM1. UDP-D-galactose + GA2 <=> UDP + Asialo-GM1 (R05956, EC 2.4.1.62). Catalysed by ganglioside galactosyltransferase: B3GALT4.
- Asialo-GM1 <=> GM1b. CMP-N-acetylneuraminate + Asialo-GM1 <=> CMP + GM1b (R05957, EC 2.4.3.2). Catalysed by beta-galactoside alpha-2,3-sialyltransferase (sialyltransferase 4A): ST3GAL1; beta-galactoside alpha-2,3-sialyltransferase (sialyltransferase 4B): ST3GAL2.
- GM1b <=> GD1c. CMP-N-acetylneuraminate + GM1b <=> CMP + GD1c (R05958). Catalysed by alpha-N-acetyl-neuraminate alpha-2,8-sialyltransferase (sialyltransferase 8E): ST8SIA5.
- Lactosylceramide <=> Lactosylceramide sulfate. 3'-Phosphoadenylyl sulfate + Lactosylceramide <=> Adenosine 3',5'-bisphosphate + Lactosylceramide sulfate (R12960, EC 2.8.2.11). Catalysed by galactosylceramide sulfotransferase: GAL3ST1.
- Lactosylceramide sulfate <=> Gangliotriaosylceramide-II3 sulfate. UDP-N-acetyl-D-galactosamine + Lactosylceramide sulfate <=> UDP + Gangliotriaosylceramide-II3 sulfate (R12962, EC 2.4.1.92). Catalysed by (N-Acetylneuraminyl)-galactosylglucosylceramide N-acetylgalactosaminyltransferase: B4GALNT1.
- Lactosylceramide sulfate <=> Gangliotriaosylceramide-II3 sulfate. Gangliotriaosylceramide-II3 sulfate + H2O <=> Lactosylceramide sulfate + N-Acetyl-D-galactosamine (R12963, EC 3.2.1.52). Catalysed by hexosaminidase: HEXB, HEXA.
- Lactosylceramide <=> Lactosylceramide sulfate. Lactosylceramide sulfate + H2O <=> Lactosylceramide + Sulfate (R12961, EC 3.1.6.8). Catalysed by arylsulfatase A: ARSA.
- Glutathione <=> Cys-Gly. Glutathione + H2O <=> Cys-Gly + L-Glutamate (R00494, EC 3.4.19.13). Catalysed by gamma-glutamyltranspeptidase / glutathione hydrolase: GGT6 (129470269), GGT7 (129474536); gamma-glutamyltranspeptidase / glutathione hydrolase / leukotriene-C4 hydrolase: 129467506, GGT1 (129467673), 129468143, GGT5 (129468222).
- Cys-Gly <=> Glycine + L-Cysteine. Cys-Gly + H2O <=> L-Cysteine + Glycine (R00899, EC 3.4.11.1, 3.4.11.2). Catalysed by aminopeptidase N: ANPEP (129482081); cytosol aminopeptidase: LAP3 (129464901), 129473054.
- Glutathione <=> (5-L-Glutamyl)-L-amino acid. Glutathione + L-Amino acid <=> Cys-Gly + (5-L-Glutamyl)-L-amino acid (R01262, EC 2.3.2.2). Catalysed by gamma-glutamyltranspeptidase / glutathione hydrolase: GGT6, GGT7; gamma-glutamyltranspeptidase / glutathione hydrolase / leukotriene-C4 hydrolase: 129467506, GGT1, 129468143, GGT5.
- (5-L-Glutamyl)-L-amino acid <=> 5-Oxoproline. (5-L-Glutamyl)-L-amino acid <=> 5-Oxoproline + L-Amino acid (R03749, EC 4.3.2.9). Catalysed by gamma-glutamylcyclotransferase: GGCT.
- Glutathione <=> R-S-Glutathione. RX + Glutathione <=> Halide + R-S-Glutathione (R03522, EC 2.5.1.18). Catalysed by prostaglandin-H2 D-isomerase / glutathione transferase: HPGDS (129492117); glutathione S-transferase kappa 1: GSTK1 (129485133); glutathione S-transferase P: GSTP1 (129478604); glutathione transferase: LANCL1 (129488371).
- R-S-Glutathione <=> R-S-Cysteinylglycine. R-S-Glutathione + H2O <=> R-S-Cysteinylglycine + L-Glutamate (R03916, EC 2.3.2.2). Catalysed by gamma-glutamyltranspeptidase / glutathione hydrolase: GGT6, GGT7; gamma-glutamyltranspeptidase / glutathione hydrolase / leukotriene-C4 hydrolase: 129467506, GGT1, 129468143, GGT5.
- R-S-Cysteinylglycine <=> S-Substituted L-cysteine. R-S-Cysteinylglycine + H2O <=> S-Substituted L-cysteine + Glycine (R04951, EC 3.4.11.1, 3.4.11.2). Catalysed by aminopeptidase N: ANPEP; cytosol aminopeptidase: LAP3, 129473054.
- S-Substituted L-cysteine <=> S-Substituted N-acetyl-L-cysteine. Acetyl-CoA + S-Substituted L-cysteine <=> CoA + S-Substituted N-acetyl-L-cysteine (R04950, EC 2.3.1.80). Catalysed by N-acetyltransferase 8: NAT8 (129462717).
- Glutathione disulfide <=> Glutathione. 2 Glutathione + NADP+ <=> Glutathione disulfide + NADPH + H+ (R00115, EC 1.8.1.7). Catalysed by glutathione reductase (NADPH): GSR (129491471).
- Glutathione <=> 5-Oxoproline + Cys-Gly. Glutathione <=> Cys-Gly + 5-Oxoproline (R11861, EC 4.3.2.7). Catalysed by glutathione-specific gamma-glutamylcyclotransferase: CHAC2 (129461467), CHAC1 (129482665).
- Glutathione disulfide <=> Glutathione. Hydrogen peroxide + 2 Glutathione <=> Glutathione disulfide + 2 H2O (R00274, EC 1.11.1.9). Catalysed by glutathione peroxidase: GPX7 (129458889), GPX8 (129468109), GPX6 (129473432), GPX5 (129473433), GPX1 (129482012), GPX3 (129486148), GPX2 (129487764).
- Glutathione disulfide <=> Glutathione. Insulin + 2 Glutathione <=> Reduced insulin + Glutathione disulfide (R02824, EC 1.8.4.2). Catalysed by protein-disulfide reductase (glutathione): TXNDC12 (129468810).
- Glutathione disulfide <=> Glutathione. Lipid hydroperoxide + 2 Glutathione <=> Lipid + Glutathione disulfide + 2 H2O (R03167, EC 1.11.1.12). Catalysed by phospholipid-hydroperoxide glutathione peroxidase: GPX4 (129465760).
- Glutathione disulfide <=> Glutathione. Protein dithiol + Glutathione disulfide <=> Protein disulfide + 2 Glutathione (R03915, EC 1.8.4.2). Catalysed by protein-disulfide reductase (glutathione): TXNDC12.
- Glutathione disulfide <=> Glutathione. 2 Glutathione + ROOH <=> Glutathione disulfide + H2O + ROH (R12578, EC 1.11.1.27). Catalysed by peroxiredoxin 6: PRDX6.
- Lc4Cer <=> 3'-isoLM1. CMP-N-acetylneuraminate + Lc4Cer <=> CMP + 3'-isoLM1 (R06153, EC 2.4.3.6). Catalysed by N-acetyllactosaminide alpha-2,3-sialyltransferase (sialyltransferase 6): ST3GAL3 (129469025); beta-galactoside alpha-2,3-sialyltransferase (sialyltransferase 4C): ST3GAL4 (129479853).
- Lc4Cer <=> IV2Fuc-Lc4Cer. GDP-L-fucose + Lc4Cer <=> GDP + IV2Fuc-Lc4Cer (R06156, EC 2.4.1.69). Catalysed by galactoside 2-L-fucosyltransferase 1/2: FUT1 (129459281), 129459289, FUT2 (129459291).
- IV2Fuc-Lc4Cer <=> Type IB glycolipid. UDP-D-galactose + IV2Fuc-Lc4Cer <=> UDP + Type IB glycolipid (R06168, EC 2.4.1.37). Catalysed by histo-blood group ABO system transferase: ABO (129478735).
- Lc4Cer <=> (Gal)3 (Glc)1 (GlcNAc)1 (Cer)1. UDP-D-galactose + Lc4Cer <=> UDP + G00038 (R06169, EC 2.4.1.87). Catalysed by N-acetyllactosaminide 3-alpha-galactosyltransferase: GGTA1 (129478462).
- (Gal)3 (Glc)1 (GlcNAc)1 (Cer)1 <=> Type IB glycolipid. GDP-L-fucose + G00038 <=> GDP + Type IB glycolipid (R06170, EC 2.4.1.69). Catalysed by galactoside 2-L-fucosyltransferase 1/2: FUT1, 129459289, FUT2.
- Paragloboside <=> nLc5Cer. UDP-N-acetyl-D-glucosamine + Paragloboside <=> UDP + nLc5Cer (R05975, EC 2.4.1.149). Catalysed by N-acetyllactosaminide beta-1,3-N-acetylglucosaminyltransferase: B3GNT2 (129462360).
- nLc5Cer <=> nLc6Cer. UDP-D-galactose + nLc5Cer <=> UDP + nLc6Cer (R06033, EC 2.4.1.-). Catalysed by beta-1,4-galactosyltransferase 1: B4GALT1; beta-1,4-galactosyltransferase 3: B4GALT3; beta-1,4-galactosyltransferase 4: B4GALT4.
- nLc6Cer <=> (Gal)3 (Glc)1 (GlcNAc)3 (Cer)1. UDP-N-acetyl-D-glucosamine + nLc6Cer <=> UDP + G00077 (R06189, EC 2.4.1.150). Catalysed by N-acetyllactosaminide beta-1,6-N-acetylglucosaminyltransferase: GCNT2 (129473096).
- Paragloboside <=> IV3Gala-nLc4-Cer. UDP-D-galactose + Paragloboside <=> UDP + IV3Gala-nLc4-Cer (R05978, EC 2.4.1.87). Catalysed by N-acetyllactosaminide 3-alpha-galactosyltransferase: GGTA1.
- IV3Gala-nLc4-Cer <=> Type II B antigen. GDP-L-fucose + IV3Gala-nLc4-Cer <=> GDP + Type II B antigen (R06027, EC 2.4.1.-). Catalysed by galactoside 2-L-fucosyltransferase 1/2: FUT1, 129459289, FUT2.
- Paragloboside <=> IV2Fuc-nLc4Cer. GDP-L-fucose + Paragloboside <=> GDP + IV2Fuc-nLc4Cer (R06024, EC 2.4.1.69). Catalysed by galactoside 2-L-fucosyltransferase 1/2: FUT1, 129459289, FUT2.
- IV2Fuc-nLc4Cer <=> Type II B antigen. UDP-D-galactose + IV2Fuc-nLc4Cer <=> UDP + Type II B antigen (R06029, EC 2.4.1.37). Catalysed by histo-blood group ABO system transferase: ABO.
- IV2Fuc-nLc4Cer <=> III3,IV2Fuc-nLc4Cer. GDP-L-fucose + IV2Fuc-nLc4Cer <=> GDP + III3,IV2Fuc-nLc4Cer (R06095, EC 2.4.1.152, 2.4.1.65). Catalysed by 4-galactosyl-N-acetylglucosaminide 3-alpha-L-fucosyltransferase: FUT9 (129471010); galactoside alpha-1,3-fucosyltransferase 5: 129466403, 129466458.
- Paragloboside <=> III3Fuc-nLc4Cer. GDP-L-fucose + Paragloboside <=> GDP + III3Fuc-nLc4Cer (R06025, EC 2.4.1.152, 2.4.1.65). Catalysed by 4-galactosyl-N-acetylglucosaminide 3-alpha-L-fucosyltransferase: FUT9; galactoside alpha-1,3-fucosyltransferase 5: 129466403, 129466458.
- Paragloboside <=> IV4Gala-nLc4-Cer. UDP-D-galactose + Paragloboside <=> UDP + IV4Gala-nLc4-Cer (R11375, EC 2.4.1.228). Catalysed by lactosylceramide 4-alpha-galactosyltransferase: A4GALT.
